# Arginine biosynthesis - Burkholderia mallei FMH 23344
KEGG pathway bmaf00220
Organism: Burkholderia mallei FMH 23344 (Prokaryotes > Bacteria > Betaproteobacteria > Burkholderia)
Projected from a reference pathway through KEGG orthologs, so not all of it need apply to this organism.
Class: Metabolism > Amino acid metabolism

[Ornithine biosynthesis, glutamate => ornithine (module M00028, complete in this genome)]
1) L-Glutamate => N-Acetyl-L-glutamate. Acetyl-CoA + L-Glutamate <=> CoA + N-Acetyl-L-glutamate (R00259, EC 2.3.1.1). Catalysed by glutamate N-acetyltransferase / amino-acid N-acetyltransferase: argJ (DM51_2176); amino-acid N-acetyltransferase: argA (DM51_1437).
2) N-Acetyl-L-glutamate => N-Acetyl-L-glutamate 5-phosphate. ATP + N-Acetyl-L-glutamate <=> ADP + N-Acetyl-L-glutamate 5-phosphate (R02649, EC 2.7.2.8). Catalysed by acetylglutamate kinase: argB (DM51_2844).
3) N-Acetyl-L-glutamate 5-phosphate => N-Acetyl-L-glutamate 5-semialdehyde. N-Acetyl-L-glutamate 5-semialdehyde + Orthophosphate + NADP+ <=> N-Acetyl-L-glutamate 5-phosphate + NADPH + H+ (R03443, EC 1.2.1.38). Catalysed by N-acetyl-gamma-glutamyl-phosphate reductase: argC (DM51_2225).
4) N-Acetyl-L-glutamate 5-semialdehyde => N-Acetylornithine. N-Acetylornithine + 2-Oxoglutarate <=> N-Acetyl-L-glutamate 5-semialdehyde + L-Glutamate (R02283, EC 2.6.1.11). Catalysed by acetylornithine/N-succinyldiaminopimelate aminotransferase: argD (DM51_1637), DM51_432.
5) N-Acetylornithine => L-Ornithine. N-Acetylornithine + H2O <=> Acetate + L-Ornithine (R00669, EC 3.5.1.16). Catalysed by acetylornithine deacetylase: argE (DM51_1198). Alternatively: N-Acetylornithine + L-Glutamate <=> L-Ornithine + N-Acetyl-L-glutamate (R02282, EC 2.3.1.35). Catalysed by glutamate N-acetyltransferase / amino-acid N-acetyltransferase: argJ.

[Arginine biosynthesis, ornithine => arginine (module M00844, complete in this genome)]
1) Carbamoyl phosphate + L-Ornithine => L-Citrulline. Carbamoyl phosphate + L-Ornithine <=> Orthophosphate + L-Citrulline (R01398, EC 2.1.3.3). Catalysed by ornithine carbamoyltransferase: argF (DM51_875), argF (DM51_168).
2) L-Citrulline + L-Aspartate => N-(L-Arginino)succinate. ATP + L-Citrulline + L-Aspartate <=> AMP + Diphosphate + N-(L-Arginino)succinate (R01954, EC 6.3.4.5). Catalysed by argininosuccinate synthase: argG (DM51_2954).
3) N-(L-Arginino)succinate => L-Arginine + Fumarate. N-(L-Arginino)succinate <=> Fumarate + L-Arginine (R01086, EC 4.3.2.1). Catalysed by argininosuccinate lyase: argH (DM51_488), DM51_1316.

[Ornithine-ammonia cycle (module M00978, partly present)]
1) Ammonia => L-Glutamine. ATP + L-Glutamate + Ammonia <=> ADP + Orthophosphate + L-Glutamine (R00253, EC 6.3.1.2). Catalysed by glutamine synthetase: DM51_431, glnA (DM51_1430).
2) L-Glutamine => Carbamoyl phosphate. 2 ATP + L-Glutamine + HCO3- + H2O <=> 2 ADP + Orthophosphate + L-Glutamate + Carbamoyl phosphate (R00575, EC 6.3.5.5). Catalysed by carbamoyl-phosphate synthase large subunit: carB (DM51_539); carbamoyl-phosphate synthase small subunit: carA (DM51_537).
3) Carbamoyl phosphate => L-Citrulline. Reaction R01398 (argF), as in step 1 of module M00844.
4) L-Citrulline => N-(L-Arginino)succinate. Reaction R01954 (argG), as in step 2 of module M00844.
5) N-(L-Arginino)succinate => L-Arginine. Reaction R01086 (argH, DM51_1316), as in step 3 of module M00844.
6) L-Arginine => CO2 + Ammonia. Reaction R13308. No gene is listed for this step.

[Further reactions]
  N-Acetyl-L-citrulline => L-Citrulline. N-Acetyl-L-citrulline + H2O <=> Acetate + L-Citrulline (R09107, EC 3.5.1.16). Catalysed by acetylornithine deacetylase: argE.
  L-Glutamate <=> Ammonia. L-Glutamate + NAD+ + H2O <=> 2-Oxoglutarate + Ammonia + NADH + H+ (R00243, EC 1.4.1.3). Catalysed by glutamate dehydrogenase (NAD(P)+): DM51_2076.
  Ammonia <=> Carbamoyl phosphate. ATP + Ammonia + HCO3- <=> ADP + Carbamoyl phosphate + H2O (R00150, EC 2.7.2.2). Catalysed by carbamate kinase: arcC (DM51_876).
  L-Glutamate <=> Ammonia. L-Glutamate + NADP+ + H2O <=> 2-Oxoglutarate + Ammonia + NADPH + H+ (R00248, EC 1.4.1.3). Catalysed by glutamate dehydrogenase (NAD(P)+): DM51_2076.
  L-Arginine <=> L-Citrulline. L-Arginine + H2O <=> L-Citrulline + Ammonia (R00552, EC 3.5.3.6). Catalysed by arginine deiminase: arcA (DM51_874).
  L-Glutamine => Ammonia. L-Glutamine + H2O <=> L-Glutamate + Ammonia (R00256, EC 3.5.1.2, 6.3.5.5). Catalysed by glutaminase: glsA (DM51_4509); carbamoyl-phosphate synthase large subunit: carB; carbamoyl-phosphate synthase small subunit: carA.
  Urea <=> Urea-1-carboxylate. ATP + Urea + HCO3- <=> ADP + Orthophosphate + Urea-1-carboxylate (R00774, EC 6.3.4.6). Catalysed by urea/guanidine carboxylase: DM51_3574.
  Urea => Ammonia + HCO3-. Urea + 2 H2O <=> HCO3- + 2 Ammonia (R13420, EC 3.5.1.5). Catalysed by urease subunit alpha: ureC (DM51_1834); urease subunit beta: ureB (DM51_1833); urease subunit gamma: ureA (DM51_1832).
  2-Oxoglutarate => L-Glutamate. L-Alanine + 2-Oxoglutarate <=> Pyruvate + L-Glutamate (R00258, EC 2.6.1.2). Catalysed by alanine-synthesizing transaminase: DM51_1099.

[Modules complete in this genome]
  Ornithine biosynthesis, glutamate => ornithine (M00028)
  Arginine biosynthesis, ornithine => arginine (M00844)
